A KEGG organism pathway
Organism: Alcanivorax sp. ALC70 (Prokaryotes > Bacteria > other Gammaproteobacteria > Alcanivorax)
Projected from a reference pathway through KEGG orthologs, so not all of it need apply to this organism.

## Reaction sequence 1
(1) D-Fructose 6-phosphate => D-Glucosamine 6-phosphate. L-Glutamine + D-Fructose 6-phosphate <=> L-Glutamate + D-Glucosamine 6-phosphate (R00768, EC 2.6.1.16). Catalysed by glutamine---fructose-6-phosphate transaminase (isomerizing): glmS (ASALC70_02422).
(2) D-Glucosamine 6-phosphate => alpha-D-Glucosamine 1-phosphate. alpha-D-Glucosamine 1-phosphate <=> D-Glucosamine 6-phosphate (R02060, EC 5.4.2.10). Catalysed by phosphoglucosamine mutase: glmM (ASALC70_01583).
(3) alpha-D-Glucosamine 1-phosphate => N-Acetyl-alpha-D-glucosamine 1-phosphate. Acetyl-CoA + alpha-D-Glucosamine 1-phosphate <=> CoA + N-Acetyl-alpha-D-glucosamine 1-phosphate (R05332, EC 2.3.1.157). Catalysed by bifunctional UDP-N-acetylglucosamine pyrophosphorylase / glucosamine-1-phosphate N-acetyltransferase: glmU (ASALC70_02421).
(4) N-Acetyl-alpha-D-glucosamine 1-phosphate => UDP-N-acetyl-alpha-D-glucosamine. UTP + N-Acetyl-alpha-D-glucosamine 1-phosphate <=> Diphosphate + UDP-N-acetyl-alpha-D-glucosamine (R00416, EC 2.7.7.23). Catalysed by bifunctional UDP-N-acetylglucosamine pyrophosphorylase / glucosamine-1-phosphate N-acetyltransferase: glmU.
(5) UDP-N-acetyl-alpha-D-glucosamine => UDP-N-acetyl-3-(1-carboxyvinyl)-D-glucosamine. Phosphoenolpyruvate + UDP-N-acetyl-alpha-D-glucosamine <=> UDP-N-acetyl-3-(1-carboxyvinyl)-D-glucosamine + Orthophosphate (R00660, EC 2.5.1.7). Catalysed by UDP-N-acetylglucosamine 1-carboxyvinyltransferase: murA (ASALC70_01207).
(6) UDP-N-acetyl-3-(1-carboxyvinyl)-D-glucosamine => UDP-N-acetylmuramate. UDP-N-acetylmuramate + NAD+ <=> UDP-N-acetyl-3-(1-carboxyvinyl)-D-glucosamine + NADH + H+ (R03191, EC 1.3.1.98). Catalysed by UDP-N-acetylmuramate dehydrogenase: murB (ASALC70_00366). Alternatively: UDP-N-acetylmuramate + NADP+ <=> UDP-N-acetyl-3-(1-carboxyvinyl)-D-glucosamine + NADPH + H+ (R03192, EC 1.3.1.98). Catalysed by UDP-N-acetylmuramate dehydrogenase: murB.

## Reaction sequence 2
(1) D-Ribulose 5-phosphate => D-Arabinose 5-phosphate. D-Arabinose 5-phosphate <=> D-Ribulose 5-phosphate (R01530, EC 5.3.1.13). Catalysed by arabinose-5-phosphate isomerase: kdsD (ASALC70_01210).
(2) D-Arabinose 5-phosphate => 3-Deoxy-D-manno-octulosonate 8-phosphate. 3-Deoxy-D-manno-octulosonate 8-phosphate + Orthophosphate <=> Phosphoenolpyruvate + D-Arabinose 5-phosphate + H2O (R03254, EC 2.5.1.55). Catalysed by 2-dehydro-3-deoxyphosphooctonate aldolase (KDO 8-P synthase): kdsA (ASALC70_00478).
(3) 3-Deoxy-D-manno-octulosonate 8-phosphate => 3-Deoxy-D-manno-octulosonate. 3-Deoxy-D-manno-octulosonate 8-phosphate + H2O <=> 3-Deoxy-D-manno-octulosonate + Orthophosphate (R03350, EC 3.1.3.45). Catalysed by 3-deoxy-D-manno-octulosonate 8-phosphate phosphatase (KDO 8-P phosphatase): kdsC (ASALC70_01211).
(4) 3-Deoxy-D-manno-octulosonate => CMP-3-deoxy-D-manno-octulosonate. CTP + 3-Deoxy-D-manno-octulosonate <=> Diphosphate + CMP-3-deoxy-D-manno-octulosonate (R03351, EC 2.7.7.38). Catalysed by 3-deoxy-manno-octulosonate cytidylyltransferase (CMP-KDO synthetase): kdsB (ASALC70_00368).

## Reaction sequence 3
(1) UDP-N-acetyl-alpha-D-glucosamine <=> UDP-N-acetyl-D-mannosamine (R00420, EC 5.1.3.14). Catalysed by UDP-N-acetylglucosamine 2-epimerase (non-hydrolysing): wecB (ASALC70_04077).
(2) UDP-N-acetyl-D-mannosamine => UDP-N-acetyl-D-mannosaminouronate. UDP-N-acetyl-D-mannosamine + 2 NAD+ + H2O <=> UDP-N-acetyl-D-mannosaminouronate + 2 NADH + 2 H+ (R03317, EC 1.1.1.336). Catalysed by UDP-N-acetyl-D-mannosaminuronic acid dehydrogenase: wecC (ASALC70_04080).

## Reaction sequence 4
(1) UDP-glucose <=> UDP-alpha-D-galactose (R00291, EC 5.1.3.2). Catalysed by UDP-glucose 4-epimerase: lnpD (ASALC70_00667).
(2) UDP-alpha-D-galactose <=> UDP-alpha-D-galactofuranose (R00505, EC 5.4.99.9). Catalysed by UDP-galactopyranose mutase: rfbD (ASALC70_00663).

## Reaction sequence 5 (genes listed for only part of it)
(1) Sedoheptulose 7-phosphate <=> D-glycero-beta-D-manno-Heptose 7-phosphate (R05645, EC 5.3.1.28). Catalysed by D-sedoheptulose 7-phosphate isomerase: gmhA (ASALC70_01166).
(2) D-glycero-beta-D-manno-Heptose 7-phosphate => D-glycero-beta-D-manno-Heptose 1,7-bisphosphate. ATP + D-glycero-beta-D-manno-Heptose 7-phosphate <=> ADP + D-glycero-beta-D-manno-Heptose 1,7-bisphosphate (R05646, EC 2.7.1.167). Catalysed by D-beta-D-heptose 7-phosphate kinase / D-beta-D-heptose 1-phosphate adenosyltransferase: hldE (ASALC70_02818).
(3) D-glycero-beta-D-manno-Heptose 1,7-bisphosphate => D-glycero-beta-D-manno-Heptose 1-phosphate. D-glycero-beta-D-manno-Heptose 1,7-bisphosphate + H2O <=> D-glycero-beta-D-manno-Heptose 1-phosphate + Orthophosphate (R05647, EC 3.1.3.82). Catalysed by D-glycero-D-manno-heptose 1,7-bisphosphate phosphatase: ASALC70_02377.
(4) D-glycero-beta-D-manno-Heptose 1-phosphate => ADP-D-glycero-beta-D-manno-heptose. ATP + D-glycero-beta-D-manno-Heptose 1-phosphate <=> Diphosphate + ADP-D-glycero-beta-D-manno-heptose (R05644, EC 2.7.7.70). Catalysed by D-beta-D-heptose 7-phosphate kinase / D-beta-D-heptose 1-phosphate adenosyltransferase: hldE.
(5) ADP-D-glycero-beta-D-manno-heptose => ADP-L-glycero-beta-D-manno-heptose. Reaction R05176. No gene is listed for this step.

## Reaction sequence 6 (genes listed for only part of it)
(1) 1,6-Anhydro-N-acetyl-beta-muramate => N-Acetylmuramic acid 6-phosphate. Reaction R12755. No gene is listed for this step.
(2) N-Acetylmuramic acid 6-phosphate => N-Acetylmuramate. N-Acetylmuramic acid 6-phosphate + H2O <=> N-Acetylmuramate + Orthophosphate (R11785, EC 3.1.3.105). Catalysed by N-acetyl-D-muramate 6-phosphate phosphatase: gph_3 (ASALC70_04146).
(3) N-Acetylmuramate => N-Acetylmuramic acid alpha-1-phosphate. N-Acetylmuramate + ATP <=> N-Acetylmuramic acid alpha-1-phosphate + ADP (R11024, EC 2.7.1.221). Catalysed by N-acetylmuramate 1-kinase: ASALC70_03238.
(4) N-Acetylmuramic acid alpha-1-phosphate => UDP-N-acetylmuramate. N-Acetylmuramic acid alpha-1-phosphate + UTP <=> UDP-N-acetylmuramate + Diphosphate (R11025, EC 2.7.7.99). Catalysed by N-acetyl-alpha-D-muramate 1-phosphate uridylyltransferase: hddC (ASALC70_03239).

## Reaction sequence 7 (genes listed for only part of it)
(1) Sedoheptulose 7-phosphate <=> D-glycero-alpha-D-manno-Heptose 7-phosphate (R09769, EC 5.3.1.28). Catalysed by D-sedoheptulose 7-phosphate isomerase: gmhA.
(2) D-glycero-alpha-D-manno-Heptose 7-phosphate => D-glycero-alpha-D-manno-Heptose 1,7-bisphosphate. Reaction R09770. No gene is listed for this step.
(3) D-glycero-alpha-D-manno-Heptose 1,7-bisphosphate => D-glycero-alpha-D-manno-Heptose 1-phosphate. D-glycero-alpha-D-manno-Heptose 1,7-bisphosphate + H2O <=> D-glycero-alpha-D-manno-Heptose 1-phosphate + Orthophosphate (R09771, EC 3.1.3.83). Catalysed by D-glycero-D-manno-heptose 1,7-bisphosphate phosphatase: ASALC70_02377.
(4) D-glycero-alpha-D-manno-Heptose 1-phosphate => GDP-D-glycero-alpha-D-manno-heptose. Reaction R09772. No gene is listed for this step.

## Further reactions
- UDP-N-acetyl-alpha-D-glucosamine => UDP-2-acetamido-4-dehydro-2,6-dideoxyglucose. UDP-N-acetyl-alpha-D-glucosamine <=> UDP-2-acetamido-4-dehydro-2,6-dideoxyglucose + H2O (R10266, EC 4.2.1.135). Catalysed by UDP-N-acetylglucosamine 4,6-dehydratase: pglF (ASALC70_04099).
- CDP-4-dehydro-6-deoxy-D-glucose => CDP-4-dehydro-3,6-dideoxy-D-glucose. CDP-4-dehydro-3,6-dideoxy-D-glucose + NAD+ + H2O <=> CDP-4-dehydro-6-deoxy-D-glucose + NADH + H+ (R03391, EC 1.17.1.1). Catalysed by CDP-4-dehydro-6-deoxyglucose reductase, E3: ascD (ASALC70_02792).
- CDP-4-dehydro-6-deoxy-D-glucose => CDP-4-dehydro-3,6-dideoxy-D-glucose. CDP-4-dehydro-3,6-dideoxy-D-glucose + NADP+ + H2O <=> CDP-4-dehydro-6-deoxy-D-glucose + NADPH + H+ (R03392, EC 1.17.1.1). Catalysed by CDP-4-dehydro-6-deoxyglucose reductase, E3: ascD.
- D-Mannose 6-phosphate <=> D-Mannose 1-phosphate (R01818, EC 5.4.2.8). Catalysed by phosphomannomutase / phosphoglucomutase: algC_3 (ASALC70_04117).
- alpha-D-Glucose 6-phosphate => D-Glucose 1-phosphate. D-Glucose 1-phosphate <=> alpha-D-Glucose 6-phosphate (R00959, EC 5.4.2.2). Catalysed by phosphomannomutase / phosphoglucomutase: algC_3.
- UDP-glucose => UDP-glucuronate. UDP-glucose + H2O + 2 NAD+ <=> UDP-glucuronate + 2 NADH + 2 H+ (R00286, EC 1.1.1.22). Catalysed by UDPglucose 6-dehydrogenase: rkpK_1 (ASALC70_04067), rkpK_2 (ASALC70_04114).
- alpha-D-Glucose 6-phosphate <=> D-Fructose 6-phosphate (R13199, EC 5.3.1.9). Catalysed by glucose-6-phosphate isomerase: pgi (ASALC70_04115).
- UDP-L-arabinose <=> UDP-L-arabinofuranose (R09009, EC 5.4.99.9). Catalysed by UDP-galactopyranose mutase: rfbD.
- N-Acetyl-D-glucosamine => N-Acetyl-alpha-D-glucosamine 1-phosphate. N-Acetyl-D-glucosamine + ATP <=> N-Acetyl-alpha-D-glucosamine 1-phosphate + ADP (R08968, EC 2.7.1.162, 2.7.1.-). Catalysed by N-acetylmuramate 1-kinase: ASALC70_03238.

This pathway is Biosynthesis of nucleotide sugars - Alcanivorax sp. ALC70.
KEGG pathway alca01250
Class: Pathway map

## Modules complete in this genome
- CMP-KDO biosynthesis, ribulose-5P => CMP-KDO (M00063)
- UDP-GlcNAc biosynthesis, prokaryotes, Fru-6P => UDP-GlcNAc (M00909)
- UDP-MurNAc biosynthesis, Fru-6P => UDP-MurNAc (M00995)
- UDP-ManNAcA biosynthesis, UDP-GlcNAc => UDP-ManNAcA (M01014)
- UDP-Galf biosynthesis, UDP-Glc => UDP-Galf (M01004)
